A KEGG organism pathway
Organism: Brucella ceti TE10759-12 (Prokaryotes > Bacteria > Alphaproteobacteria > Brucella)
The steps and any description are KEGG's general ones. This genome's genes are matched to them by orthology.
Only part of this genome's gene assignments is listed here.

Genes
* V910_101980: polynucleotide phosphorylase\/polyadenylase [K00962; EC 2.7.7.8]
* V910_100323: crossover junction endodeoxyribonuclease RuvC [K01159; EC 3.1.21.10]
* V910_101509: replicative DNA helicase [K02314; EC 5.6.2.3]
* V910_100523: hypothetical protein [K02316; EC 2.7.7.101]
* V910_101849: DNA polymerase I [K02335; EC 2.7.7.7]
* dnaE (V910_101152): DNA polymerase III subunit alpha [K02337; EC 2.7.7.7]
* dnaN (V910_101960): DNA polymerase III subunit beta [K02338; EC 2.7.7.7]
* V910_101285: DNA polymerase III subunit chi [K02339; EC 2.7.7.7]
* holA (V910_100012): DNA polymerase III subunit delta [K02340; EC 2.7.7.7]
* V910_100995: DNA polymerase III subunit delta [K02341; EC 2.7.7.7]
* V910_102070: DNA polymerase III subunit epsilon [K02342; EC 2.7.7.7]
* V910_200284: DNA polymerase III subunit epsilon [K02342; EC 2.7.7.7]
* V910_200631: exonuclease, DNA polymerase III, epsilon subunit family [K02342; EC 2.7.7.7]
* V910_101930: DNA polymerase III subunit gamma\/tau [K02343; EC 2.7.7.7]
* V910_100324: Holliday junction ATP-dependent DNA helicase RuvA [K03550]
* V910_100325: Holliday junction DNA helicase RuvB [K03551; EC 5.6.2.4]
* recA (V910_100790): recombination protein RecA [K03553]
* V910_101310: DNA repair protein RecO [K03584]
* V910_200672: ATP-dependent DNA helicase RecG [K03655; EC 5.6.2.4]
* V910_100587: UvrD\/REP helicase [K03657; EC 5.6.2.4]
* priA (V910_100238): primosome assembly protein PriA [K04066; EC 5.6.2.4]
* recR (V910_101932): recombination protein RecR [K06187]
* V910_102041: double-strand break repair helicase AddA [K16898; EC 5.6.2.4, 3.1.-.-]
* V910_102042: double-strand break repair protein AddB [K16899; EC 5.6.2.4, 3.1.-.-]

The pathway described above: Homologous recombination - Brucella ceti TE10759-12
KEGG pathway bcet03440
Class: Genetic Information Processing > Replication and repair
